One subsystem of KEGG-1 (Salb-GEM), a genome-scale metabolic model of Streptomyces albus J1074: 18 reactions and 36 genes.

reaction | equation | compartment | EC | gene rule | PMID
(S)-malate:NAD+ oxidoreductase | NAD+ + (S)-Malate <-> NADH + Oxaloacetate + H+ | system | 1.1.1.37, 1.1.1.299 | WP_003948493.1 | -
acetyl-CoA:oxaloacetate C-acetyltransferase (thioester-hydrolysing) | CoA + Citrate <-> H2O + Acetyl-CoA + Oxaloacetate | system | 2.3.3.1, 2.3.3.3, 2.3.3.16 | WP_003948145.1 or WP_003950081.1 | -
pyruvate:ferredoxin 2-oxidoreductase (CoA-acetylating) | CO2 + Acetyl-CoA + 2 H+ + 2 Reduced ferredoxin <-> CoA + Pyruvate + 2 Oxidized ferredoxin | system | 1.2.7.1, 1.2.7.11 | WP_003948694.1 or WP_003948695.1 | -
pyruvate:thiamin diphosphate acetaldehydetransferase (decarboxylating) | Pyruvate + Thiamin diphosphate -> CO2 + 2-(alpha-Hydroxyethyl)thiamine diphosphate | system | 1.2.4.1, 2.2.1.6, 4.1.1.1 | WP_003951027.1 or WP_003948151.1 or WP_003951994.1 or WP_015507559.1 or WP_106428979.1 or WP_003949324.1 or WP_003949323.1 or WP_003949310.1 or WP_003951744.1 or WP_008405484.1 or WP_003947678.1 or WP_008409647.1 or WP_003951028.1 | -
2-(alpha-Hydroxyethyl)thiamine diphosphate:lipoamide | 2-(alpha-Hydroxyethyl)thiamine diphosphate + Enzyme N6-(lipoyl)lysine <-> Thiamin diphosphate + [Dihydrolipoyllysine-residue acetyltransferase] S-acetyldihydrolipoyllysine | system | 1.2.4.1 | WP_015507559.1 or WP_106428979.1 or WP_003949324.1 or WP_003949323.1 or WP_003949310.1 or WP_003951744.1 or WP_008405484.1 or WP_003947678.1 or WP_008409647.1 | -
2-Oxoglutarate:Thiamin diphosphate 2-oxidoreductase(decarboxylating | 2-Oxoglutarate + Thiamin diphosphate -> CO2 + 3-Carboxy-1-hydroxypropyl-ThPP | system | 1.2.4.2 | WP_003950819.1 | -
3-Carboxy-1-hydroxypropyl-ThPP:lipoamde | 3-Carboxy-1-hydroxypropyl-ThPP + Enzyme N6-(lipoyl)lysine -> Thiamin diphosphate + [Dihydrolipoyllysine-residue succinyltransferase] S-succinyldihydrolipoyllysine | system | 1.2.4.2 | WP_003950819.1 | -
succinyl-CoA:enzyme N6-(dihydrolipoyl)lysine S-succinyltransferase | Succinyl-CoA + Enzyme N6-(dihydrolipoyl)lysine <-> CoA + [Dihydrolipoyllysine-residue succinyltransferase] S-succinyldihydrolipoyllysine | system | 2.3.1.61 | WP_003947676.1 | -
acetyl-CoA:enzyme N6-(dihydrolipoyl)lysine S-acetyltransferase | Acetyl-CoA + Enzyme N6-(dihydrolipoyl)lysine <-> CoA + [Dihydrolipoyllysine-residue acetyltransferase] S-acetyldihydrolipoyllysine | system | 2.3.1.12 | WP_015507560.1 or WP_015507555.1 | -
2-oxoglutarate:ferredoxin oxidoreductase (decarboxylating) | CO2 + 2 H+ + Succinyl-CoA + 2 Reduced ferredoxin <-> CoA + 2-Oxoglutarate + 2 Oxidized ferredoxin | system | 1.2.7.3, 1.2.7.11 | WP_003948694.1 or WP_003948695.1 | -
GTP:oxaloacetate carboxy-lyase (adding GTP;phosphoenolpyruvate-forming); | Oxaloacetate + GTP <-> CO2 + GDP + Phosphoenolpyruvate | system | 4.1.1.32 | WP_003948309.1 | -
ITP:oxaloacetate carboxy-lyase (adding ITP; phosphoenolpyruvate-forming); | Oxaloacetate + ITP <-> CO2 + Phosphoenolpyruvate + IDP | system | 4.1.1.32 | WP_003948309.1 | -
Succinate:CoA ligase (ADP-forming) | ATP + CoA + Succinate <-> ADP + Orthophosphate + Succinyl-CoA | system | 6.2.1.5 | WP_003948505.1 or WP_003948506.1 | -
(S)-malate hydro-lyase (fumarate-forming) | (S)-Malate <-> H2O + Fumarate | system | 4.2.1.2 | WP_003948242.1 or WP_003948244.1 | -
succinate:quinone oxidoreductase | Succinate + Quinone <-> Fumarate + Hydroquinone (C15603) | system | 1.3.5.1, 1.3.5.4 | WP_003948438.1 or WP_003946725.1 or WP_003948439.1 or WP_003946724.1 | -
citrate hydro-lyase (cis-aconitate-forming) | Citrate <-> H2O + cis-Aconitate | system | 4.2.1.3 | WP_003951564.1 | -
isocitrate hydro-lyase (cis-aconitate-forming) | Isocitrate <-> H2O + cis-Aconitate | system | 4.2.1.3 | WP_003951564.1 | -
enzyme N6-(dihydrolipoyl)lysine:NAD+ oxidoreductase | NAD+ + Enzyme N6-(dihydrolipoyl)lysine <-> NADH + H+ + Enzyme N6-(lipoyl)lysine | system | 1.8.1.4 | WP_003951668.1 or WP_008411127.1 or WP_003947675.1 or WP_003946713.1 | -

Genes: WP_003951027.1, WP_003948151.1, WP_003951994.1, WP_015507559.1, WP_106428979.1, WP_003949324.1, WP_003949323.1, WP_003949310.1, WP_003951744.1, WP_008405484.1, WP_003947678.1, WP_008409647.1, WP_003951028.1, WP_003948493.1, WP_003948145.1, WP_003950081.1, WP_003948505.1, WP_003948506.1, WP_003948309.1, WP_003950819.1, WP_003948242.1, WP_003948244.1, WP_003948694.1, WP_003948695.1, WP_003951564.1, WP_003948438.1, WP_003946725.1, WP_003948439.1, WP_003946724.1, WP_015507560.1, WP_015507555.1, WP_003947676.1, WP_003951668.1, WP_008411127.1, WP_003947675.1, WP_003946713.1

Subsystem: Citrate cycle (TCA cycle)